glycolysisI, gluconeogenesis, glycolysisIV(plantcytosol), formaldehydeassimilationIII(dihydroxyacetonecycle), Calvin-Benson-Basshamcycle in an organism or community that the file does not name
Subsystem of Core_model_1_0_0_alpha (Subasree514/Flux_Simulations), a genome-scale metabolic model of an organism or community that the file does not name. It holds 4 reactions.

1. F16ALDOLASE-RXN:Fructose-bisphosphate aldolase (F16ALDOLASE_RXN_c), EC 4.1.2.13
   FRUCTOSE-16-DIPHOSPHATE <-> DIHYDROXY-ACETONE-PHOSPHATE + Glyceraldehyde3-phosphate  (cytoplasm)

2. F16ALDOLASE-RXN:Fructose-bisphosphate aldolase (F16ALDOLASE_RXN_p), EC 4.1.2.13
   FRUCTOSE-16-DIPHOSPHATE <-> Glyceraldehyde3-phosphate + DIHYDROXY-ACETONE-PHOSPHATE  (plastid)

3. PHOSGLYPHOS-RXN:Phosphoglycerate kinase (PHOSGLYPHOS_RXN_c), EC 2.7.2.3
   3-Phosphoglycerate + ATP <-> ADP + 1,3-Bisphospho-D-glycerate  (cytoplasm)

4. PHOSGLYPHOS-RXN:Phosphoglycerate kinase (PHOSGLYPHOS_RXN_p), EC 2.7.2.3
   ATP + 3-Phosphoglycerate <-> 1,3-Bisphospho-D-glycerate + ADP  (plastid)